AH_model (Danielmoraisg/Master-degree): Folate biosynthesis and One carbon pool by folate
Organism: an organism or community that the file does not name
6 reactions and 1 gene.

1. R02235 C3 (Dihydrofolate+NAD+<=>Folate+NADH+H+), EC 1.5.1.3
   C00415_Dihydrofolate + C00003_NAD+ <=> C00504_Folate + C00004_NADH + C00080_H+  (cytoplasmic)
   Genes: DFR1_KLULA_KLLA0D07458g

2. R00937 C3 (Folate+2NADH+2H+=>Tetrahydrofolate+2NAD+), EC 1.5.1.3
   C00504_Folate + 2 C00004_NADH + 2 C00080_H+ => 2 C00003_NAD+ + C00101_Tetrahydrofolate  (cytoplasmic)
   Genes: DFR1_KLULA_KLLA0D07458g

3. R00936 C3 (Dihydrofolate+NADH+H+=>Tetrahydrofolate+NAD+), EC 1.5.1.3
   C00415_Dihydrofolate + C00004_NADH + C00080_H+ => C00003_NAD+ + C00101_Tetrahydrofolate  (cytoplasmic)
   Genes: DFR1_KLULA_KLLA0D07458g

4. R00940 C3 (Folate+2NADPH+2H+=>Tetrahydrofolate+2NADP+), EC 1.5.1.3
   C00504_Folate + 2 C00005_NADPH + 2 C00080_H+ => 2 C00006_NADP+ + C00101_Tetrahydrofolate  (cytoplasmic)
   Genes: DFR1_KLULA_KLLA0D07458g

5. R02236 C3 (Dihydrofolate+NADP+<=>Folate+NADPH+H+), EC 1.5.1.3
   C00415_Dihydrofolate + C00006_NADP+ <=> C00504_Folate + C00005_NADPH + C00080_H+  (cytoplasmic)
   Genes: DFR1_KLULA_KLLA0D07458g

6. R00939 C3 (Dihydrofolate+NADPH+H+=>Tetrahydrofolate+NADP+), EC 1.5.1.3
   C00005_NADPH + C00415_Dihydrofolate + C00080_H+ => C00006_NADP+ + C00101_Tetrahydrofolate  (cytoplasmic)
   Genes: DFR1_KLULA_KLLA0D07458g